# Lysine degradation - Chlamydia trachomatis L2b/CV204
KEGG pathway ctrv00310
Organism: Chlamydia trachomatis L2b/CV204 (Prokaryotes > Bacteria > Chlamydiota > Chlamydia)
The steps and any description are KEGG's general ones. This genome's genes are matched to them by orthology.
Class: Metabolism > Amino acid metabolism

Reactions:
* [Dihydrolipoyllysine-residue succinyltransferase] S-glutaryldihydrolipoyllysine => Glutaryl-CoA. Glutaryl-CoA + Enzyme N6-(dihydrolipoyl)lysine <=> CoA + [Dihydrolipoyllysine-residue succinyltransferase] S-glutaryldihydrolipoyllysine (R02571, EC 2.3.1.61). Catalysed by 2-oxoglutarate dehydrogenase E2 component (dihydrolipoamide succinyltransferase): L2BCV204_00057, L2BCV204_00414.
* Enzyme N6-(dihydrolipoyl)lysine => Enzyme N6-(lipoyl)lysine. Enzyme N6-(dihydrolipoyl)lysine + NAD+ <=> Enzyme N6-(lipoyl)lysine + NADH + H+ (R07618, EC 1.8.1.4). Catalysed by dihydrolipoyl dehydrogenase: L2BCV204_00584.
